1217648.3 (emmamglass/ProbioticsAndWomensHealth): Thiamine metabolism
Organism: Acinetobacter beijerinckii CIP 110307
10 reactions and 12 genes.
The model file names no subsystems; reactions are grouped by the subsystem or pathway that their identifiers have in BiGG, VMH, KEGG or MetaCyc, so a group may be only a fragment of its pathway.
Gene identifiers with a prefix, such as ads:FPL17_09705, appear to be sequence matches in KEGG and can belong to other species.

1. glycine oxidase (rxn07295_c), EC 1.4.3.19
   Glycine => Iminoglycine + 2 H+  (cytosol)
   Genes: ads:FPL17_09705

2. Thiamin Hydrolase (rxn32104_c), EC 3.5.99.2
   Toxopyrimidine + 4-Methyl-5--2-hydroxyethyl-thiazole => H2O + Thiamin  (cytosol)
   Genes: ads:FPL17_15315 or meku:HUW50_17710

3. Hydroxymethylpyrimidine Kinase (Phosphorylating) (rxn28046_c), EC 2.7.1.49
   ATP + Toxopyrimidine <=> ADP + H+ + 4-Amino-5-phosphomethyl-2-methylpyrimidine  (cytosol)
   Genes: ads:FPL17_10115

4. Hydroxymethylpyrimidine Phosphokinase (rxn28109_c), EC 2.7.4.7
   4-Amino-5-phosphomethyl-2-methylpyrimidine + ATP <=> ADP + 4-Amino-2-methyl-5-diphosphomethylpyrimidine  (cytosol)
   Genes: ads:FPL17_10115

5. Tmp-Ppase (rxn29006_c), EC 2.5.1.3
   4-Methyl-5--2-phosphoethyl-thiazole + 4-Amino-2-methyl-5-diphosphomethylpyrimidine + H+ <=> PPi + Thiamine phosphate  (cytosol)
   Genes: bve:AK36_4472 or ads:FPL17_00695

6. ATP:thiamin-phosphate phosphotransferase (rxn38718_c), EC 2.7.4.16
   Thiamine phosphate + ATP => TPP + ADP  (cytosol)
   Genes: ads:FPL17_14740

7. Thiamin Diphosphate Phosphohydrolase (rxn31790_c), EC 3.6.1.15
   H2O + TPP <=> Phosphate + H+ + Thiamine phosphate  (cytosol)
   Genes: psuu:Psuf_007680 or ads:FPL17_11585

8. Rxnqt-4191.D (rxn33098_c), EC 3.1.3.-, 3.1.3.100, 3.1.3.2
   H2O + Thiamine phosphate => Thiamin + Phosphate + H+  (cytosol)
   Genes: psuu:Psuf_007680 or llm:llmg_1854 or ads:FPL17_11585

9. 1-Deoxy-D-Xylulose-5-Phosphate Synthase (rxn27845_c), EC 2.2.1.7
   Pyruvate + H+ + Glyceraldehyde3-phosphate => CO2 + 1-deoxy-D-xylulose5-phosphate  (cytosol)
   Genes: ajn:BVL33_03240

10. Hydroxyethylthiazole Kinase (rxn31983_c), EC 2.7.1.50
   ATP + 4-Methyl-5--2-hydroxyethyl-thiazole <=> ADP + H+ + 4-Methyl-5--2-phosphoethyl-thiazole  (cytosol)
   Genes: ads:FPL17_07580